Complex alcohol metabolism in Saccharomyces cerevisiae S288C
Subsystem of The Consensus Genome-Scale Metabolic Model of Yeast (hongzhonglu/digital_cell_course), a genome-scale metabolic model of Saccharomyces cerevisiae S288C. It holds 12 reactions and 13 genes.

reaction | equation | compartment | EC | gene rule | PMID
3-isopropylmalate 3-methyltransferase | (2R,3S)-3-isopropylmalate + S-adenosyl-L-methionine → 3-hydroxy-2-isopropyl-4-methoxy-4-oxobutanoate + S-adenosyl-L-homocysteine | cytoplasm | 2.1.1.145 | TMT1 | 15147181
3-methyl-2-oxobutanoate decarboxylase | 3-methyl-2-oxobutanoate + H+ → carbon dioxide + isobutyraldehyde | cytoplasm | 4.1.1.-, 4.1.1.1, 4.1.1.43, 4.1.1.74 | PDC6 or PDC1 or PDC5 | 12902239
aldehyde dehydrogenase (isobutyl alcohol, NAD) | H+ + isobutyraldehyde + NADH → isobutanol + NAD | cytoplasm | 1.1.1.-, 1.1.1.1, 1.1.1.284 | ADH5 or SFA1 or ADH1 | 12702265
aldehyde dehydrogenase (isobutyl alcohol, NADP) | H+ + isobutyraldehyde + NADPH → isobutanol + NADP(+) | cytoplasm | 1.1.1.2 | ADH7 or ADH6 | 11742541, 12423374
3-methyl-2-oxopentanoate decarboxylase | (S)-3-methyl-2-oxopentanoate + H+ → 2-methylbutanal + carbon dioxide | cytoplasm | 4.1.1.-, 4.1.1.1, 4.1.1.43, 4.1.1.74 | THI3 or PDC6 or PDC1 or PDC5 | 12902239
aldehyde dehydrogenase (2-methylbutanol, NAD) | 2-methylbutanal + H+ + NADH → 2-methylbutanol + NAD | cytoplasm | 1.1.1.-, 1.1.1.1, 1.1.1.284 | ADH5 or SFA1 or ADH1 | 12702265
aldehyde dehydrogenase (2-methylbutanol, NADP) | 2-methylbutanal + H+ + NADPH → 2-methylbutanol + NADP(+) | cytoplasm | 1.1.1.-, 1.1.1.2 | ADH7 or YPR1 or ADH6 | 12210903, 12423374
aldehyde dehydrogenase (2-methylbutanol, NAD) | 2-methylbutanal + H+ + NADH → 2-methylbutanol + NAD | mitochondrion | 1.1.1.1 | ADH4 or ADH3 | 12499363
aldehyde dehydrogenase (isoamyl alcohol, NAD) | 3-methylbutanal + H+ + NADH → isoamylol + NAD | cytoplasm | 1.1.1.-, 1.1.1.1, 1.1.1.284 | ADH5 or SFA1 or ADH1 | 12702265
aldehyde dehydrogenase (isoamyl alcohol, NAD) | 3-methylbutanal + H+ + NADH → isoamylol + NAD | mitochondrion | 1.1.1.1 | ADH4 or ADH3 | 12499363
aldehyde dehydrogenase (isoamyl alcohol, NADP) | 3-methylbutanal + H+ + NADPH → isoamylol + NADP(+) | cytoplasm | 1.1.1.2 | ADH7 or ADH6 | 11742541, 12423374
aldehyde dehydrogenase (isobutyl alcohol, NAD) | H+ + isobutyraldehyde + NADH → isobutanol + NAD | mitochondrion | 1.1.1.1 | ADH4 or ADH3 | 12499363